# Glycine, serine and threonine metabolism - Idiomarina sp. OXR-189
KEGG pathway idx00260
Organism: Idiomarina sp. OXR-189 (Prokaryotes > Bacteria > other Gammaproteobacteria > Idiomarina)
Projected from a reference pathway through KEGG orthologs, so not all of it need apply to this organism.
Only part of this genome's gene assignments is listed here.
Class: Metabolism > Amino acid metabolism

## Glycine cleavage system (module M00621, partly present)
1. Glycine + Lipoylprotein => [Protein]-S8-aminomethyldihydrolipoyllysine + CO2. Reaction R03425.
2. [Protein]-S8-aminomethyldihydrolipoyllysine + Tetrahydrofolate <=> Dihydrolipoylprotein + 5,10-Methylenetetrahydrofolate + Ammonia (R04125, EC 2.1.2.10). Catalysed by glycine cleavage system T protein (aminomethyltransferase): gcvT (UM402_02835).
3. Dihydrolipoylprotein => Lipoylprotein. Dihydrolipoylprotein + NAD+ <=> Lipoylprotein + NADH + H+ (R03815, EC 1.8.1.4). Catalysed by dihydrolipoyl dehydrogenase: lpdA (UM402_02410).
4. From the substrate of step 2: Glycine + Tetrahydrofolate => Ammonia + 5,10-Methylenetetrahydrofolate. Glycine + Tetrahydrofolate + NAD+ <=> 5,10-Methylenetetrahydrofolate + Ammonia + CO2 + NADH + H+ (R01221, EC 1.4.1.27). Catalysed by dihydrolipoyl dehydrogenase: lpdA; glycine cleavage system T protein (aminomethyltransferase): gcvT.

## Further reactions
L-Serine + L-Homocysteine => L-Cystathionine. L-Serine + L-Homocysteine <=> L-Cystathionine + H2O (R01290, EC 4.2.1.22). Catalysed by cystathionine beta-synthase: UM402_01225.
L-Serine => L-Cysteine. L-Serine + Hydrogen sulfide <=> L-Cysteine + H2O (R00891, EC 4.2.1.22). Catalysed by cystathionine beta-synthase: UM402_01225.
